One subsystem of 1380768.3 (emmamglass/PATHGENN), a genome-scale metabolic model of Campylobacter jejuni subsp. jejuni 00-2538: 21 reactions and 24 genes.
The model file names no subsystems; reactions are grouped by the subsystem or pathway that their identifiers have in BiGG, VMH, KEGG or MetaCyc, so a group may be only a fragment of its pathway.
Identifiers like cjej:N564_00270 are KEGG genes, often of other species, which seem to stand in for this genome's matching genes.

1. sedoheptulose 7-phosphate isomerase, EC 5.3.1.28
   Sedoheptulose7-phosphate <-> D-Glycero-D-manno-heptose7-phosphate  (cytosol)
   Genes: cje:Cj1424c or cje:Cj1149c

2. D-glycero-D-manno-heptose 7-phosphate kinase, EC 2.7.1.167
   D-Glycero-D-manno-heptose7-phosphate + ATP <-> ADP + D-Glycero-D-manno-heptose1-7-bisphosphate + H+  (cytosol)
   Genes: cje:Cj1150c

3. D-Glycero-Beta-D-Manno-Heptose 1,7-Bisphosphate 7-Phosphohydrolase, EC 3.1.3.82
   H2O + D-Glycero-D-manno-heptose1-7-bisphosphate <-> Phosphate + D-Glycero-D-manno-heptose1-phosphate  (cytosol)
   Genes: cje:Cj1152c

4. D-glycero-D-manno-hepose 1-phosphate adenyltransferase, EC 2.7.7.70
   ATP + D-Glycero-D-manno-heptose1-phosphate -> ADP-D-glycero-D-manno-heptose + PPi  (cytosol)
   Genes: cje:Cj1150c

5. ADP-D-glycero-D-manno-heptose 6-epimerase, EC 5.1.3.20
   ADP-D-glycero-D-manno-heptose <-> ADP-L-glycero-D-manno-heptose  (cytosol)
   Genes: cje:Cj1151c

6. D-glycero-alpha-D-manno-heptose 7-phosphate aldose-ketose-isomerase, EC 5.3.1.28
   Sedoheptulose7-phosphate <-> (5R)-5-[(1R)-1-hydroxy-2-(phosphonatooxy)ethyl]-alpha-D-lyxopyranose  (cytosol)
   Genes: cje:Cj1424c or cje:Cj1149c

7. ATP:D-glycero-alpha-D-manno-heptose 7-phosphate 1-phosphotransferase, EC 2.7.1.168
   (5R)-5-[(1R)-1-hydroxy-2-(phosphonatooxy)ethyl]-alpha-D-lyxopyranose + ATP <-> (5R)-5-[(1R)-1-hydroxy-2-(phosphonatooxy)ethyl]-1-O-phosphonato-alpha-D-lyxopyranose + ADP + H+  (cytosol)
   Genes: cje:Cj1425c

8. D-Glycero-Alpha-D-Manno-Heptose 1,7-Bisphosphate 7-Phosphohydrolase, EC 3.1.3.83
   (5R)-5-[(1R)-1-hydroxy-2-(phosphonatooxy)ethyl]-1-O-phosphonato-alpha-D-lyxopyranose + H2O <-> 1-O-phosphonato-D-glycero-alpha-D-manno-heptopyranose + Phosphate  (cytosol)
   Genes: cje:Cj1152c

9. Gtp:D-Glycero-Alpha-D-Manno-Heptose 1-Phosphate Guanylyltransferase, EC 2.7.7.71
   GTP + 1-O-phosphonato-D-glycero-alpha-D-manno-heptopyranose <-> GDP-D-alpha-D-heptose + PPi  (cytosol)
   Genes: cje:Cj1423c

10. Udp-2,3-Diacylglucosamine Pyrophosphatase, EC 3.6.1.54
   H2O + UDP-2,3-bis(3-hydroxytetradecanoyl)glucosamine -> 2 H+ + UMP + Lipid X  (cytosol)
   Genes: cjej:N564_00270

11. Udp-2,3-Bis(3-Hydroxytetradecanoyl)Glucosamine:2,3-Bis-(3-Hydroxytetradecanoyl)-Alpha-D-Glucosaminyl-1-Phosphate 2,3-Bis(3-Hydroxytetradecanoyl)-Glucosaminyltransferase, EC 2.4.1.182
   UDP-2,3-bis(3-hydroxytetradecanoyl)glucosamine + Lipid X <-> Lipid A disaccharide + UDP  (cytosol)
   Genes: bacc:BRDCF_p905 or cje:Cj0288c

12. Lipid-A 4'-Kinase, EC 2.7.1.130
   Lipid A disaccharide + ATP <-> ADP + H+ + Lipid IV(A)  (cytosol)
   Genes: cje:Cj0811

13. Cmp-3-Deoxy-D-Manno-Oct-2-Ulosonate:Lipid Iva 3-Deoxy-D-Manno-Oct-2-Ulosonate Transferase, EC 2.4.99.12
   Lipid IV(A) + CMP-KDO <-> KDO-lipid IV(A) + CMP + H+  (cytosol)
   Genes: cje:Cj0707 or hhl:Halha_2401 or ntn:D5366_02860 or hor:Hore_18890

14. Cmp-3-Deoxy-D-Manno-Oct-2-Ulosonate:(Kdo)-Lipid Iva 3-Deoxy-D-Manno-Oct-2-Ulosonate Transferase, EC 2.4.99.13
   KDO-lipid IV(A) + CMP-KDO <-> kdo2-lipid iva + CMP + H+  (cytosol)
   Genes: cje:Cj0707 or hhl:Halha_2401 or ntn:D5366_02860 or hor:Hore_18890

15. LAUROYLACYLTRAN-RXN, EC 2.3.1.-, 2.3.1.241
   Dodecanoyl-ACP + kdo2-lipid iva <-> Lauroyl-KDO2-lipid IV(A) + ACP  (cytosol)
   Genes: cje:Cj1134

16. (R)-3-Hydroxytetradecanoly-[Acyl-Carrier-Protein]:Udp-N-Acetyl-Glucosamine 3-O-(3-Hydroxytetradecanoyl)Transferase, EC 2.3.1.129
   UDP-N-acetylglucosamine + HMA + H+ <-> UDP-3-O-(beta-hydroxymyristoyl)-N-acetylglucosamine + ACP  (cytosol)
   Genes: cjj:CJJ81176_0301 or bdz:DOM22_13965

17. LpxC deacetylase, EC 3.5.1.108
   H2O + UDP-3-O-(beta-hydroxymyristoyl)-N-acetylglucosamine <-> Acetate + UDP-3-O-(beta-hydroxymyristoyl)-D-glucosamine  (cytosol)
   Genes: bhp:BHAMNSH16_10135 or cjp:A911_00635

18. (3R)-3-Hydroxymyristoyl-[Acyl-Carrier Protein]:Udp-3-O-[(3R)-3-Hydroxymyristoyl]-Alpha-D-Glucosamine N-Acetyltransferase, EC 2.3.1.191
   UDP-2,3-bis(3-hydroxytetradecanoyl)glucosamine + ACP <-> UDP-3-O-(beta-hydroxymyristoyl)-D-glucosamine + HMA  (cytosol)
   Genes: cje:Cj0576

19. 2-Dehydro-3-deoxy-D-octonate-8-phosphate, EC 2.5.1.55, 4.1.2.16
   H2O + Phosphoenolpyruvate + D-Arabinose5-phosphate -> Phosphate + 3-Deoxy-D-manno-octulosonate8-phosphate  (cytosol)
   Genes: cje:Cj0384c

20. 3-Deoxy-Manno-Octulosonate-8-Phosphatase, EC 3.1.3.45
   3-Deoxy-D-manno-octulosonate8-phosphate + H2O -> Phosphate + KDO  (cytosol)
   Genes: cje:Cj0647

21. CTP:3-deoxy-D-manno-octulosonate cytidylyltransferase, EC 2.7.7.38
   CTP + KDO -> CMP-KDO + PPi + H+  (cytosol)
   Genes: cje:Cj0813

Genes: cje:Cj1150c, cje:Cj0813, cje:Cj0647, cje:Cj1152c, cjj:CJJ81176_0301, bdz:DOM22_13965, cje:Cj1425c, cje:Cj0707, hhl:Halha_2401, ntn:D5366_02860, hor:Hore_18890, bhp:BHAMNSH16_10135, cjp:A911_00635, cje:Cj1424c, cje:Cj1149c, cje:Cj1134, cje:Cj0811, bacc:BRDCF_p905, cje:Cj0288c, cje:Cj1151c, cjej:N564_00270, cje:Cj0576, cje:Cj0384c, cje:Cj1423c

Subsystem: Lipopolysaccharide biosynthesis